Thiamine metabolism in Staphylococcus warneri (strain SG1)
Subsystem of Path2Models BMID000000142563, a genome-scale metabolic model of Staphylococcus warneri (strain SG1). It holds 8 reactions and 9 genes.
The model assigns no subsystems; reactions are grouped by the KEGG pathway of their KEGG reaction, so a group may be only a fragment of its pathway. Arrows are two-way because the pipeline did not curate directions.

1. Thiamin hydrolase (MNXR59331_i), EC 3.5.99.2
   H2O + Thiamine ⇌ H(+) + 4-amino-5-hydroxymethyl-2-methylpyrimidine + 5-(2-hydroxyethyl)-4-methylthiazole  (intracellular)
   Genes: A284_03995
   KEGG R02133

2. ATP:4-amino-5-hydroxymethyl-2-methylpyrimidine 5-phosphotransferase (MNXR2985_i), EC 2.7.1.49
   H(+) + ADP + 4-amino-2-methyl-5-phosphonatomethylpyrimidine(2-) ⇌ ATP + 4-amino-5-hydroxymethyl-2-methylpyrimidine  (intracellular)
   Genes: A284_04000
   KEGG R03471

3. ATP:4-methyl-5-(2-hydroxyethyl)-thiazole 2-phosphotransferase (MNXR2946_i), EC 2.7.1.50
   H(+) + ADP + 4-methyl-5-(2-phosphonatooxyethyl)thiazole(2-) ⇌ ATP + 5-(2-hydroxyethyl)-4-methylthiazole  (intracellular)
   Genes: A284_04005
   KEGG R04448

4. glycine oxidase (MNXR17317_i), EC 1.4.3.19
   2-iminoacetate ⇌ glycine  (intracellular)
   Genes: A284_01975
   KEGG R07463

5. L-cysteine:[ThiI] sulfurtransferase (MNXR48815_i), EC 2.8.1.7
   L-cysteine zwitterion + [Enzyme]-cysteine ⇌ L-alanine zwitterion + [Enzyme]-S-sulfanylcysteine  (intracellular)
   Genes: A284_05215 or A284_05630 or A284_09160
   KEGG R07460

6. R07461 (MNXR17315_i)
   [Enzyme]-S-sulfanylcysteine + C15813 ⇌ C15814  (intracellular)
   Genes: A284_05220
   KEGG R07461

7. ATP:4-amino-2-methyl-5-phosphomethylpyrimidine phosphotransferase (MNXR55840_i), EC 2.7.4.7
   2-Methyl-4-amino-5-hydroxymethylpyrimidine diphosphate + ADP ⇌ ATP + 4-amino-2-methyl-5-phosphonatomethylpyrimidine(2-)  (intracellular)
   Genes: A284_04000
   KEGG R04509

8. 2-methyl-4-amino-5-hydroxymethylpyrimidine-diphosphate:4-methyl-5-(2-phosphoethyl)-thiazole 2-methyl-4-aminopyridine-5-methenyltransferase (MNXR55960_i), EC 2.5.1.3
   H(+) + 2-Methyl-4-amino-5-hydroxymethylpyrimidine diphosphate + 4-methyl-5-(2-phosphonatooxyethyl)thiazole(2-) ⇌ diphosphate(3-) + thiamine(1+) monophosphate(2-)  (intracellular)
   Genes: A284_04010
   KEGG R03223